Methane metabolism in an organism or community that the file does not name
Subsystem of MAG001 (azddzasw/eletromics_project_data), a genome-scale metabolic model of an organism or community that the file does not name. It holds 4 reactions and 4 genes.
The model file names no subsystems; reactions are grouped by the subsystem or pathway that their identifiers have in BiGG, VMH, KEGG or MetaCyc, so a group may be only a fragment of its pathway.

- GSH + Formaldehyde <-> S-(Hydroxymethyl)glutathione in the cytosol. S-(hydroxymethyl)glutathione synthase (EC 4.4.1.22), no gene assigned.
- ATP + D-fructose-6-phosphate -> ADP + H+ + D-fructose-1,6-bisphosphate in the cytosol. ATP:D-fructose-6-phosphate 1-phosphotransferase (EC 2.7.1.11), encoded by MAG001_12_71.
- H2O + D-fructose-1,6-bisphosphate -> Phosphate + D-fructose-6-phosphate in the cytosol. D-Fructose-1,6-bisphosphate 1-phosphohydrolase (EC 3.1.3.11), encoded by MAG001_3_67.
- D-fructose-1,6-bisphosphate <-> Glycerone-phosphate + Glyceraldehyde3-phosphate in the cytosol. D-fructose-1,6-bisphosphate D-glyceraldehyde-3-phosphate-lyase (glycerone-phosphate-forming) (EC 4.1.2.13), encoded by MAG001_1_15 or MAG001_5_195.

Genes: MAG001_12_71, MAG001_3_67, MAG001_1_15, MAG001_5_195